One subsystem of SRR9222312.asm1 (Gibbons-Lab/2021_microbiome_course_data), a genome-scale metabolic model of an organism or community that the file does not name: 4 reactions and 3 genes.
The model file names no subsystems; reactions are grouped by the subsystem or pathway that their identifiers have in BiGG, VMH, KEGG or MetaCyc, so a group may be only a fragment of its pathway.

reaction | equation | compartment | EC | gene rule | PMID
2-dehydro-3-deoxy-phosphogluconate aldolase | 4 Hydroxy 2 oxoglutarate <-> Glyoxylate + Pyruvate | cytosol | 4.1.3.16, 4.1.3.42 | - | -
Glyoxylate oxidase | Glyoxylate + H2O + NAD+ -> 2 H+ + NADH + Oxalate | cytosol | - | k141_21_24 | -
Serine-glyoxilate aminotransferase | Glyoxylate + L-Serine <-> Glycine + Hydroxypyruvate | cytosol | 2.6.1.45 | - | -
(3R)-3-Hydroxybutanoyl-CoA hydro-lyase | (R)-3-Hydroxybutyryl-CoA <-> Crotonoyl-CoA + H2O | cytosol | 4.2.1.55 | k141_28_69 or k141_28_70 | -

Subsystem: Glyoxylate and dicarboxylate metabolism